One subsystem of AGORA2 Streptococcus parasanguinis FW213, a genome-scale metabolic model of Streptococcus parasanguinis FW213, version 2.01: 5 reactions and 4 genes.

1. ITP oxaloacetate carboxy lyase adding ITP phosphoenolpyruvate forming, irreversible
   ITP(3-) + Oxaloacetate -> CO2 + IDP(3-) + Phosphoenolpyruvate  (cytosol)
   Genes: WP_014713281.1 or SPAF_RS05135

2. fumarate reductase, EC 1.3.99.1
   Fumarate + Menaquinol 8 -> Menaquinone 8 + Succinate  (cytosol)
   Genes: unknown gene and (SPAF_RS04500 or SPAF_RS06795) and unknown genes

3. succinate dehydrogenase, EC 1.3.5.2
   FAD + Succinate <-> FADH2 + Fumarate  (cytosol)
   Genes: SPAF_RS04500 or SPAF_RS06795

4. fumarate reductase, EC 1.3.99.1
   2-Demethylmenaquinol 8 + Fumarate -> 2-Demethylmenaquinone 8 + Succinate  (cytosol)
   Genes: unknown genes and (SPAF_RS06795 or SPAF_RS04500) and unknown genes

5. fumarate reductase, EC 1.3.99.1
   Fumarate + Ubiquinol-8 -> Ubiquinone-8 + Succinate  (cytosol)

Subsystem: Citric acid cycle